Pathway: Terpenoid backbone biosynthesis - Chlamydia trachomatis L2/434/Bu
KEGG pathway ctb00900
Organism: Chlamydia trachomatis L2/434/Bu (Prokaryotes > Bacteria > Chlamydiota > Chlamydia)
Projected from a reference pathway through KEGG orthologs, so not all of it need apply to this organism.
Class: Metabolism > Metabolism of terpenoids and polyketides

## C5 isoprenoid biosynthesis, non-mevalonate pathway (module M00096, partly present)
1) D-Glyceraldehyde 3-phosphate + Pyruvate <=> 1-Deoxy-D-xylulose 5-phosphate. Pyruvate + D-Glyceraldehyde 3-phosphate <=> 1-Deoxy-D-xylulose 5-phosphate + CO2 (R05636, EC 2.2.1.7). Catalysed by 1-deoxy-D-xylulose-5-phosphate synthase: dxs (CTL0585).
2) 1-Deoxy-D-xylulose 5-phosphate => 2-C-Methyl-D-erythritol 4-phosphate. 2-C-Methyl-D-erythritol 4-phosphate + NADP+ <=> 1-Deoxy-D-xylulose 5-phosphate + NADPH + H+ (R05688, EC 1.1.1.267). Catalysed by 1-deoxy-D-xylulose-5-phosphate reductoisomerase: dxr (CTL0327).
3) 2-C-Methyl-D-erythritol 4-phosphate => 4-(Cytidine 5'-diphospho)-2-C-methyl-D-erythritol. 2-C-Methyl-D-erythritol 4-phosphate + CTP <=> 4-(Cytidine 5'-diphospho)-2-C-methyl-D-erythritol + Diphosphate (R05633, EC 2.7.7.60). Catalysed by 2-C-methyl-D-erythritol 4-phosphate cytidylyltransferase: ispD (CTL0722).
4) 4-(Cytidine 5'-diphospho)-2-C-methyl-D-erythritol => 2-Phospho-4-(cytidine 5'-diphospho)-2-C-methyl-D-erythritol. 4-(Cytidine 5'-diphospho)-2-C-methyl-D-erythritol + ATP <=> 2-Phospho-4-(cytidine 5'-diphospho)-2-C-methyl-D-erythritol + ADP (R05634, EC 2.7.1.148). Catalysed by 4-diphosphocytidyl-2-C-methyl-D-erythritol kinase: ispE (CTL0173).
5) 2-Phospho-4-(cytidine 5'-diphospho)-2-C-methyl-D-erythritol => 2-C-Methyl-D-erythritol 2,4-cyclodiphosphate. 2-Phospho-4-(cytidine 5'-diphospho)-2-C-methyl-D-erythritol <=> 2-C-Methyl-D-erythritol 2,4-cyclodiphosphate + CMP (R05637, EC 4.6.1.12). Catalysed by 2-C-methyl-D-erythritol 2,4-cyclodiphosphate synthase: ispF (CTL0693).
6) 2-C-Methyl-D-erythritol 2,4-cyclodiphosphate => 1-Hydroxy-2-methyl-2-butenyl 4-diphosphate. 2-C-Methyl-D-erythritol 2,4-cyclodiphosphate + 2 Reduced ferredoxin <=> 1-Hydroxy-2-methyl-2-butenyl 4-diphosphate + H2O + 2 Oxidized ferredoxin (R08689, EC 1.17.7.1). Catalysed by (E)-4-hydroxy-3-methylbut-2-enyl-diphosphate synthase: gcpE (CTL0313). Alternatively: 1-Hydroxy-2-methyl-2-butenyl 4-diphosphate + H2O + Oxidized flavodoxin <=> 2-C-Methyl-D-erythritol 2,4-cyclodiphosphate + Reduced flavodoxin (R10859, EC 1.17.7.3). Catalysed by (E)-4-hydroxy-3-methylbut-2-enyl-diphosphate synthase: gcpE.
7) 1-Hydroxy-2-methyl-2-butenyl 4-diphosphate => Isopentenyl diphosphate. 1-Hydroxy-2-methyl-2-butenyl 4-diphosphate + 2 Reduced ferredoxin + 2 H+ <=> Isopentenyl diphosphate + 2 Oxidized ferredoxin + H2O (R05884, EC 1.17.7.4). Catalysed by 4-hydroxy-3-methylbut-2-en-1-yl diphosphate reductase: ispH (CTL0234).
8) Isopentenyl diphosphate <=> Dimethylallyl diphosphate. Reaction R01123. No gene is listed for this step.

## C10-C20 isoprenoid biosynthesis, bacteria (module M00364, partly present)
1) Dimethylallyl diphosphate + Isopentenyl diphosphate => Geranyl diphosphate. Dimethylallyl diphosphate + Isopentenyl diphosphate <=> Diphosphate + Geranyl diphosphate (R01658, EC 2.5.1.1). Catalysed by geranylgeranyl diphosphate synthase, type II: ispA (CTL0892).
2) Geranyl diphosphate + Isopentenyl diphosphate => trans,trans-Farnesyl diphosphate. Geranyl diphosphate + Isopentenyl diphosphate <=> Diphosphate + trans,trans-Farnesyl diphosphate (R02003, EC 2.5.1.10). Catalysed by geranylgeranyl diphosphate synthase, type II: ispA.
3) trans,trans-Farnesyl diphosphate + Isopentenyl diphosphate => Geranylgeranyl diphosphate. trans,trans-Farnesyl diphosphate + Isopentenyl diphosphate <=> Diphosphate + Geranylgeranyl diphosphate (R02061, EC 2.5.1.29). Catalysed by geranylgeranyl diphosphate synthase, type II: ispA.

## Further reactions
- trans-Anhydromevalonate 5-phosphate => Isopentenyl phosphate. trans-Anhydromevalonate 5-phosphate <=> Isopentenyl phosphate + CO2 (R12895, EC 4.1.1.126). Catalysed by flavin prenyltransferase: CTL0472.
- 1-Hydroxy-2-methyl-2-butenyl 4-diphosphate => Dimethylallyl diphosphate. Dimethylallyl diphosphate + 2 Oxidized ferredoxin + H2O <=> 1-Hydroxy-2-methyl-2-butenyl 4-diphosphate + 2 Reduced ferredoxin + 2 H+ (R08210, EC 1.17.7.4). Catalysed by 4-hydroxy-3-methylbut-2-en-1-yl diphosphate reductase: ispH.
- trans,trans-Farnesyl diphosphate => di-trans,poly-cis-Undecaprenyl diphosphate. trans,trans-Farnesyl diphosphate + 8 Isopentenyl diphosphate <=> di-trans,poly-cis-Undecaprenyl diphosphate + 8 Diphosphate (R06447, EC 2.5.1.31). Catalysed by undecaprenyl diphosphate synthase: uppS (CTL0710).
